One subsystem of AGORA2 Pseudomonas aeruginosa XMG, a genome-scale metabolic model of Pseudomonas aeruginosa XMG, version 2.01: 3 reactions and 15 genes.
Reactions are grouped by the subsystem they have in other AGORA2 strains.

- 2 H+ + 2 superoxide => Hydrogen peroxide + O2 in the cytoplasm. Superoxide Dismutase (EC 1.15.1.1), encoded by W9W_RS0128400 or W9W_RS0124250 or WP_003094005.1 or WP_003098862.1.
- Hydrogen peroxide + Reduced thioredoxin => 2 H2O + Oxidized thioredoxin in the cytoplasm. hydrogen peroxide reductase (thioredoxin) (EC 1.11.1.7), encoded by W9W_RS0123030 or W9W_RS0100615 or WP_003102387.1 or W9W_RS0126715.
- 2 Hydrogen peroxide => 2 H2O + O2 in the cytoplasm. Hydrogen-Peroxide:Hydrogen-Peroxide Oxidoreductase Ec:1.11.1.6, encoded by W9W_RS0121395 or W9W_RS0124135 or WP_003094881.1 or W9W_RS0127715 or WP_003103909.1 or WP_003117388.1 or W9W_RS0128845 or W9W_RS0128845 or WP_003117388.1 or W9W_RS0127715 or WP_003103909.1 or WP_003094881.1 or W9W_RS0124135 or W9W_RS0121395.

Genes: W9W_RS0128400, W9W_RS0124250, WP_003094005.1, WP_003098862.1, W9W_RS0123030, W9W_RS0100615, WP_003102387.1, W9W_RS0126715, W9W_RS0121395, W9W_RS0124135, WP_003094881.1, W9W_RS0127715, WP_003103909.1, WP_003117388.1, W9W_RS0128845

Subsystem: ROS detoxification